GCF_964249425.1 (pascalaldo/bigg_models_data): Transport, Inner Membrane
Organism: an organism or community that the file does not name
55 reactions and 61 genes.
The model file names no subsystems; reactions are grouped by the subsystem or pathway that their identifiers have in BiGG, VMH, KEGG or MetaCyc, so a group may be only a fragment of its pathway.

1. 1,2 diacylglycerol transport via flipping (periplasm to cytoplasm, n-C16:0) (12DGR160tipp)
   1,2-Diacyl-sn-glycerol (dihexadecanoyl, n-C16:0) [periplasm] -> 1,2-Diacyl-sn-glycerol (dihexadecanoyl, n-C16:0) [cytosol]
   MetaNetX MNXR94678

2. Adenine transport via proton symport (reversible) (periplasm) (ADEt2rpp)
   Adenine [periplasm] + H+ [periplasm] -> Adenine [cytosol] + H+ [cytosol]
   Genes: CLOINNGCF_964249425_07620
   Rhea 28719, 28720; MetaNetX MNXR95446

3. AEP transport via ABC system periplasm (AEPabcpp)
   2-Aminoethylphosphonate [periplasm] + ATP [cytosol] + H2O [cytosol] -> 2-Aminoethylphosphonate [cytosol] + ADP [cytosol] + H+ [cytosol] + Phosphate [cytosol]
   Genes: CLOINNGCF_964249425_08275 or (CLOINNGCF_964249425_13875 and CLOINNGCF_964249425_13880 and CLOINNGCF_964249425_18485)
   Rhea 32775, 32776; MetaNetX MNXR95498

4. Quorum signal AI-2 exporter (AI2tpp)
   (2R,4S)-2-methyl-2,3,3,4-tetrahydroxytetrahydrofuran [cytosol] -> (2R,4S)-2-methyl-2,3,3,4-tetrahydroxytetrahydrofuran [periplasm]
   Genes: CLOINNGCF_964249425_08565

5. D-alanyl-D-alanine (DalaDala) transport via ABC system (periplasm) (ALAALAabcpp)
   D-Alanyl-D-alanine [periplasm] + ATP [cytosol] + H2O [cytosol] -> ADP [cytosol] + D-Alanyl-D-alanine [cytosol] + H+ [cytosol] + Phosphate [cytosol]
   Genes: CLOINNGCF_964249425_07080 or CLOINNGCF_964249425_07085 or (CLOINNGCF_964249425_07080 and CLOINNGCF_964249425_07085)
   MetaNetX MNXR95677

6. L-aspartate transport via ABC system (periplasm) (ASPabcpp), EC 3.6.3.21
   L-Aspartate [periplasm] + ATP [cytosol] + H2O [cytosol] -> ADP [cytosol] + L-Aspartate [cytosol] + H+ [cytosol] + Phosphate [cytosol]
   Genes: CLOINNGCF_964249425_01120
   Rhea 29039, 29040; MetaNetX MNXR96103

7. L-aspartate uptake via facillitated diffusion (ASPtpp)
   L-Aspartate [periplasm] <-> L-Aspartate [cytosol]

8. Succinate:aspartate antiporter (periplasm) (SUCASPtpp)
   L-Aspartate [periplasm] + Succinate [cytosol] <-> L-Aspartate [cytosol] + Succinate [periplasm]
   Genes: CLOINNGCF_964249425_02045
   Rhea 29343, 29344; MetaNetX MNXR104611

9. Succinate:fumarate antiporter (periplasm) (SUCFUMtpp)
   Fumarate [periplasm] + Succinate [cytosol] <-> Fumarate [cytosol] + Succinate [periplasm]
   Genes: CLOINNGCF_964249425_02045
   Rhea 29323, 29324; MetaNetX MNXR104633

10. Succinate:malate antiporter (periplasm) (SUCMALtpp)
   L-Malate [periplasm] + Succinate [cytosol] <-> L-Malate [cytosol] + Succinate [periplasm]
   Genes: CLOINNGCF_964249425_02045
   Rhea 29327, 29328; MetaNetX MNXR97456

11. Calcium transport via ABC system (periplasm) (CA2abcpp), EC 3.6.3.8
   ATP [cytosol] + Calcium [periplasm] + H2O [cytosol] -> ADP [cytosol] + Calcium [cytosol] + H+ [cytosol] + Phosphate [cytosol]
   Genes: CLOINNGCF_964249425_13405
   Rhea 18105, 18106; MetaNetX MNXR96434

12. Cellobiose transport via PEPPyr PTS (CELBpts)
   Cellobiose [extracellular space] + Phosphoenolpyruvate [cytosol] -> 6-Phospho-beta-D-glucosyl-(1,4)-D-glucose [cytosol] + Pyruvate [cytosol]
   Genes: CLOINNGCF_964249425_19525 or (CLOINNGCF_964249425_02205 and CLOINNGCF_964249425_07110) or (CLOINNGCF_964249425_16780 and CLOINNGCF_964249425_16790) or (CLOINNGCF_964249425_02205 and CLOINNGCF_964249425_07110 and CLOINNGCF_964249425_08295) or (CLOINNGCF_964249425_02205 and CLOINNGCF_964249425_04070 and CLOINNGCF_964249425_07110 and CLOINNGCF_964249425_09260) or (CLOINNGCF_964249425_02205 and CLOINNGCF_964249425_07110 and CLOINNGCF_964249425_09265 and CLOINNGCF_964249425_16780)
   MetaNetX MNXR96586

13. CO2 transporter via diffusion (periplasm) (CO2tpp)
   CO2 [periplasm] <-> CO2 [cytosol]
   Genes: none (spontaneous)
   MetaNetX MNXR96810

14. Co transport via diffusion (periplasm to cytosol) (Cotpp)
   Carbon monoxide [periplasm] <-> Carbon monoxide [cytosol]
   Genes: none (spontaneous)
   MetaNetX MNXR96863

15. D-alanine transport via ABC peptide transporter (DALAabcpp)
   D-Alanine [periplasm] + ATP [cytosol] + H2O [cytosol] -> ADP [cytosol] + D-Alanine [cytosol] + H+ [cytosol] + Phosphate [cytosol]
   Genes: CLOINNGCF_964249425_17260

16. FAD transporter, periplasm (FADt)
   FAD [cytosol] -> FAD [periplasm]
   Genes: CLOINNGCF_964249425_07235

17. Formaldehyde transport via diffusion (periplasm) (FALDtpp)
   Formaldehyde [periplasm] <-> Formaldehyde [cytosol]
   Genes: none (spontaneous)
   MetaNetX MNXR99238

18. Iron (II) transport via ABC system (GTP) (periplasm) (FE2Gabcpp)
   Fe2+ [periplasm] + GTP [cytosol] + H2O [cytosol] -> Fe2+ [cytosol] + GDP [cytosol] + H+ [cytosol] + Phosphate [cytosol]
   Genes: CLOINNGCF_964249425_12505 or CLOINNGCF_964249425_18965
   MetaNetX MNXR99502

19. Iron (III) transport via ABC system (GTP) (periplasm) (FE3Gabcpp)
   Iron (Fe3+) [periplasm] + GTP [cytosol] + H2O [cytosol] -> Iron (Fe3+) [cytosol] + GDP [cytosol] + H+ [cytosol] + Phosphate [cytosol]
   Genes: CLOINNGCF_964249425_18965
   MetaNetX MNXR99513

20. FMN transporter, periplasm (FMNt)
   FMN C17H19N4O9P [cytosol] -> FMN C17H19N4O9P [periplasm]
   Genes: CLOINNGCF_964249425_07235

21. Fructose transport via PEP:Pyr PTS (f6p generating) (periplasm) (FRUpts2pp)
   D-Fructose [periplasm] + Phosphoenolpyruvate [cytosol] -> D-Fructose 6-phosphate [cytosol] + Pyruvate [cytosol]
   Genes: CLOINNGCF_964249425_02375 and CLOINNGCF_964249425_12895
   MetaNetX MNXR99662

22. D-fructose transport via PEP:Pyr PTS (periplasm) (FRUptspp)
   D-Fructose [periplasm] + Phosphoenolpyruvate [cytosol] -> D-Fructose 1-phosphate [cytosol] + Pyruvate [cytosol]
   Genes: CLOINNGCF_964249425_08960 or CLOINNGCF_964249425_17190 or (CLOINNGCF_964249425_08960 and CLOINNGCF_964249425_17060)
   MetaNetX MNXR99661

23. Fumarate transport via proton symport (3 H) (periplasm) (FUMt2_3pp)
   Fumarate [periplasm] + 3 H+ [periplasm] -> Fumarate [cytosol] + 3 H+ [cytosol]
   Genes: CLOINNGCF_964249425_02045
   MetaNetX MNXR99712

24. D-galactose transport via ABC system (periplasm) (GALabcpp), EC 3.6.3.17
   ATP [cytosol] + D-Galactose [periplasm] + H2O [cytosol] -> ADP [cytosol] + D-Galactose [cytosol] + H+ [cytosol] + Phosphate [cytosol]
   Genes: CLOINNGCF_964249425_06470 or (CLOINNGCF_964249425_03840 and CLOINNGCF_964249425_06470) or (CLOINNGCF_964249425_06465 and CLOINNGCF_964249425_06470)
   MetaNetX MNXR100023

25. D-glucose transport via ABC system (periplasm) (GLCabcpp), EC 3.6.3.17
   ATP [cytosol] + D-Glucose [periplasm] + H2O [cytosol] -> ADP [cytosol] + D-Glucose [cytosol] + H+ [cytosol] + Phosphate [cytosol]
   Genes: CLOINNGCF_964249425_06470 or CLOINNGCF_964249425_13875 or (CLOINNGCF_964249425_03840 and CLOINNGCF_964249425_06470) or (CLOINNGCF_964249425_06465 and CLOINNGCF_964249425_06470)
   MetaNetX MNXR100236

26. D-glucose transport via PEP:Pyr PTS (periplasm) (GLCptspp)
   D-Glucose [periplasm] + Phosphoenolpyruvate [cytosol] -> D-Glucose 6-phosphate [cytosol] + Pyruvate [cytosol]
   Genes: CLOINNGCF_964249425_19535 or (CLOINNGCF_964249425_02375 and CLOINNGCF_964249425_12895)
   MetaNetX MNXR100237

27. Glycerol transport via channel (periplasm) (GLYCtpp)
   Glycerol [cytosol] <-> Glycerol [periplasm]
   Genes: none (spontaneous)
   Rhea 29675, 29676; MetaNetX MNXR100343

28. Guanine transport in via proton symport (periplasm) (GUAt2pp)
   Guanine [periplasm] + H+ [periplasm] -> Guanine [cytosol] + H+ [cytosol]
   Genes: CLOINNGCF_964249425_01500
   MetaNetX MNXR100466

29. H2O transport via diffusion (periplasm) (H2Otpp)
   H2O [periplasm] <-> H2O [cytosol]
   Genes: none (spontaneous)
   Rhea 29667, 29668; MetaNetX MNXR98641

30. Hydrogen transport diffusion (periplasm) (H2tpp)
   Hydrogen [periplasm] <-> Hydrogen [cytosol]
   Genes: none (spontaneous)
   MetaNetX MNXR100495

31. H+/K+ gastric/non-gastric P-ATPase and ABC ATPase (periplasm) (HKtpp), EC 3.6.3.10, 3.6.3.12
   ATP [cytosol] + H2O [cytosol] + Potassium [periplasm] -> ADP [cytosol] + H+ [periplasm] + Potassium [cytosol] + Phosphate [cytosol]
   Genes: CLOINNGCF_964249425_13055 and CLOINNGCF_964249425_13060
   Rhea 16777, 16778; MetaNetX MNXR100657

32. Hypoxanthine transport in via proton symport (periplasm) (HXANt2pp)
   H+ [periplasm] + Hypoxanthine [periplasm] -> H+ [cytosol] + Hypoxanthine [cytosol]
   Genes: CLOINNGCF_964249425_01500
   MetaNetX MNXR100748

33. Lactose transport via proton aniport (periplasm) (LCTSt3ipp)
   H+ [periplasm] + Lactose [cytosol] -> H+ [cytosol] + Lactose [periplasm]
   Genes: CLOINNGCF_964249425_04710 or CLOINNGCF_964249425_16515
   Rhea 28863, 28864; MetaNetX MNXR101026

34. 2-O-alpha-mannosyl-D-glycerate transport via PEP:Pyr PTS (periplasm) (MANGLYCptspp)
   2(alpha-D-Mannosyl)-D-glycerate [periplasm] + Phosphoenolpyruvate [cytosol] -> 2(alpha-D-Mannosyl-6-phosphate)-D-glycerate [cytosol] + Pyruvate [cytosol]
   Genes: CLOINNGCF_964249425_08715 or CLOINNGCF_964249425_17205
   MetaNetX MNXR101394

35. Methanol reversible transport via diffusion (periplasm) (MEOHtrpp)
   Methanol [periplasm] <-> Methanol [cytosol]
   Genes: none (spontaneous)
   Rhea 34871, 34872; MetaNetX MNXR101464

36. Magnesium transport in via proton symport (periplasm) (MGt2pp)
   H+ [periplasm] + Magnesium [periplasm] -> H+ [cytosol] + Magnesium [cytosol]
   Genes: CLOINNGCF_964249425_12995
   MetaNetX MNXR101553

37. Manganese transport in via permease (no H+) (MN2tipp)
   Manganese [cytosol] -> Manganese [periplasm]
   Genes: CLOINNGCF_964249425_08830

38. Mannitol transport via PEP:Pyr PTS (periplasm) (MNLptspp)
   D-Mannitol [periplasm] + Phosphoenolpyruvate [cytosol] -> D-Mannitol 1-phosphate [cytosol] + Pyruvate [cytosol]
   Genes: CLOINNGCF_964249425_16400 or (CLOINNGCF_964249425_08740 and CLOINNGCF_964249425_20275) or (CLOINNGCF_964249425_17510 and CLOINNGCF_964249425_17515)
   MetaNetX MNXR101677

39. Phosphatidate transport via ABC system (n-C16:0, periplasm) (PA160abcpp)
   ATP [cytosol] + H2O [cytosol] + 1,2-dihexadecanoyl-sn-glycerol 3-phosphate [cytosol] -> ADP [cytosol] + H+ [cytosol] + 1,2-dihexadecanoyl-sn-glycerol 3-phosphate [periplasm] + Phosphate [cytosol]
   Genes: CLOINNGCF_964249425_05805 or CLOINNGCF_964249425_09745 or CLOINNGCF_964249425_11535
   MetaNetX MNXR102307

40. Phosphatidylglycerol transport via ABC system (n-C16:0, periplasm) (PG160abcpp)
   ATP [cytosol] + H2O [cytosol] + Phosphatidylglycerol (dihexadecanoyl, n-C16:0) [cytosol] -> ADP [cytosol] + H+ [cytosol] + Phosphatidylglycerol (dihexadecanoyl, n-C16:0) [periplasm] + Phosphate [cytosol]
   Genes: CLOINNGCF_964249425_05805 or CLOINNGCF_964249425_09745 or CLOINNGCF_964249425_11535
   MetaNetX MNXR102519

41. Phosphatidylglycerophosphate transport via ABC system (n-C16:0, periplasm) (PGP160abcpp)
   ATP [cytosol] + H2O [cytosol] + Phosphatidylglycerophosphate (dihexadecanoyl, n-C16:0) [cytosol] -> ADP [cytosol] + H+ [cytosol] + Phosphatidylglycerophosphate (dihexadecanoyl, n-C16:0) [periplasm] + Phosphate [cytosol]
   Genes: CLOINNGCF_964249425_05805 or CLOINNGCF_964249425_09745 or CLOINNGCF_964249425_11535
   MetaNetX MNXR102553

42. L-Prolinylglycine (Pro-Gly) transport via ABC system (periplasm) (PROGLYabcpp)
   ATP [cytosol] + H2O [cytosol] + L-Prolinylglycine [periplasm] -> ADP [cytosol] + H+ [cytosol] + Phosphate [cytosol] + L-Prolinylglycine [cytosol]
   Genes: CLOINNGCF_964249425_07080 or CLOINNGCF_964249425_07085 or (CLOINNGCF_964249425_07080 and CLOINNGCF_964249425_07085)
   MetaNetX MNXR103190

43. Putrescine transport via ABC system (periplasm) (PTRCabcpp), EC 3.6.3.31
   ATP [cytosol] + H2O [cytosol] + Putrescine [periplasm] -> ADP [cytosol] + H+ [cytosol] + Phosphate [cytosol] + Putrescine [cytosol]
   Genes: CLOINNGCF_964249425_13875
   Rhea 29995, 29996; MetaNetX MNXR103338

44. R 3 Hydroxy acid transport diffusion C100   periplasm (RHA100tpp)
   3 hydroxydecanoic acid [periplasm] <-> 3 hydroxydecanoic acid [cytosol]

45. R 3 Hydroxy acid transport diffusion C101   periplasm (RHA101tpp)
   3 Hydroxy 4Z decenic acid [periplasm] <-> 3 Hydroxy 4Z decenic acid [cytosol]

46. Chromate transport via ABC system (periplasm) (CRO4abcpp)
   ATP [cytosol] + Chromate [periplasm] + H2O [cytosol] -> ADP [cytosol] + Chromate [cytosol] + H+ [cytosol] + Phosphate [cytosol]
   Genes: CLOINNGCF_964249425_08695 or CLOINNGCF_964249425_18490
   MetaNetX MNXR96912

47. Chromate transport out via proton antiport (cytoplasm to periplasm) (CRO4t3pp)
   Chromate [cytosol] + H+ [periplasm] -> Chromate [periplasm] + H+ [cytosol]
   Genes: CLOINNGCF_964249425_10100
   MetaNetX MNXR96913

48. L-cysteine export via ABC system (cytoplasm to periplasm) (CYSabc2pp), EC 3.6.3.21
   ATP [cytosol] + L-Cysteine [cytosol] + H2O [cytosol] -> ADP [cytosol] + L-Cysteine [periplasm] + H+ [cytosol] + Phosphate [cytosol]
   Genes: CLOINNGCF_964249425_12850
   Rhea 29783, 29784; MetaNetX MNXR97026

49. L-cysteine uptake via ABC system (periplasm) (CYSabcpp), EC 3.6.3.21
   ATP [cytosol] + L-Cysteine [periplasm] + H2O [cytosol] -> ADP [cytosol] + L-Cysteine [cytosol] + H+ [cytosol] + Phosphate [cytosol]
   Genes: CLOINNGCF_964249425_01000 or CLOINNGCF_964249425_13540
   Rhea 29783, 29784; MetaNetX MNXR97025

50. L-cysteine export via facilitated transport (CYStpp)
   L-Cysteine [cytosol] -> L-Cysteine [periplasm]
   Genes: CLOINNGCF_964249425_11410 or CLOINNGCF_964249425_15115
   Rhea 29655, 29656; MetaNetX MNXR97029

51. Glutathione export via ABC system (cytoplasm to periplasm) (GTHRDabc2pp)
   ATP [cytosol] + Reduced glutathione [cytosol] + H2O [cytosol] -> ADP [cytosol] + Reduced glutathione [periplasm] + H+ [cytosol] + Phosphate [cytosol]
   Genes: CLOINNGCF_964249425_12850
   Rhea 29787, 29788; MetaNetX MNXR100447

52. Reduced glutathione via ABC system (periplasm) (GTHRDabcpp)
   ATP [cytosol] + Reduced glutathione [periplasm] + H2O [cytosol] -> ADP [cytosol] + Reduced glutathione [cytosol] + H+ [cytosol] + Phosphate [cytosol]
   Genes: CLOINNGCF_964249425_07085
   Rhea 29787, 29788; MetaNetX MNXR100448

53. L-valine transport via ABC system (periplasm) (VALabcpp)
   ATP [cytosol] + H2O [cytosol] + L-Valine [periplasm] -> ADP [cytosol] + H+ [cytosol] + Phosphate [cytosol] + L-Valine [cytosol]
   Genes: CLOINNGCF_964249425_17260 or CLOINNGCF_964249425_17265 or (CLOINNGCF_964249425_17265 and CLOINNGCF_964249425_17275)
   Rhea 29803, 29804; MetaNetX MNXR105187

54. L-valine transport out via proton antiport (periplasm) (VALt3pp)
   H+ [periplasm] + L-Valine [cytosol] -> H+ [cytosol] + L-Valine [periplasm]
   Genes: CLOINNGCF_964249425_20200

55. L-valine reversible transport via proton symport (periplasm) (VALt2rpp)
   H+ [periplasm] + L-Valine [periplasm] -> H+ [cytosol] + L-Valine [cytosol]
   Genes: CLOINNGCF_964249425_20200
   MetaNetX MNXR105188